P2_E7 (Mvgnu/glyclact): Purine and Pyrimidine Biosynthesis
Organism: an organism or community that the file does not name
28 reactions and 26 genes.
The model file names no subsystems; reactions are grouped by the subsystem or pathway that their identifiers have in BiGG, VMH, KEGG or MetaCyc, so a group may be only a fragment of its pathway.

1. Aspartate carbamoyltransferase (ASPCT), EC 2.1.3.2
   L-Aspartate + Carbamoyl phosphate => N-Carbamoyl-L-aspartate + H+ + Phosphate  (cytosol)
   Genes: HLNFMLOO_04270

2. Dihydroorotase (DHORTS), EC 3.5.2.3
   (S)-Dihydroorotate + H2O <=> N-Carbamoyl-L-aspartate + H+  (cytosol)
   Genes: HLNFMLOO_02339

3. CTP synthase (glutamine) (CTPS2), EC 6.3.4.2
   ATP + L-Glutamine + H2O + UTP => ADP + CTP + L-Glutamate + 2 H+ + Phosphate  (cytosol)
   Genes: HLNFMLOO_00422

4. Dihydoorotic acid dehydrogenase (quinone8) (DHORD2)
   (S)-Dihydroorotate + Ubiquinone-8 => Orotate + Ubiquinol-8  (cytosol)
   Genes: HLNFMLOO_05069

5. Orotate phosphoribosyltransferase (ORPT), EC 2.4.2.10
   Orotidine 5'-phosphate + Diphosphate <=> Orotate + 5-Phospho-alpha-D-ribose 1-diphosphate  (cytosol)
   Genes: HLNFMLOO_00501

6. Glutamine phosphoribosyldiphosphate amidotransferase (GLUPRT), EC 2.4.2.14
   L-Glutamine + H2O + 5-Phospho-alpha-D-ribose 1-diphosphate => L-Glutamate + Diphosphate + 5-Phospho-beta-D-ribosylamine  (cytosol)
   Genes: HLNFMLOO_03649

7. Phosphoribosylglycinamide synthase (PRAGSr), EC 6.3.4.13
   ATP + Glycine + 5-Phospho-beta-D-ribosylamine <=> ADP + N1-(5-Phospho-D-ribosyl)glycinamide + H+ + Phosphate  (cytosol)
   Genes: HLNFMLOO_03758

8. Phosphoribosylglycinamide formyltransferase (GARFT), EC 2.1.2.2
   10-Formyltetrahydrofolate + N1-(5-Phospho-D-ribosyl)glycinamide <=> N2-Formyl-N1-(5-phospho-D-ribosyl)glycinamide + H+ + 5,6,7,8-Tetrahydrofolate  (cytosol)
   Genes: HLNFMLOO_03760

9. Phosphoribosylformylglycinamidine synthase (PRFGS), EC 6.3.5.3
   ATP + N2-Formyl-N1-(5-phospho-D-ribosyl)glycinamide + L-Glutamine + H2O => ADP + 2-(Formamido)-N1-(5-phospho-D-ribosyl)acetamidine + L-Glutamate + 2 H+ + Phosphate  (cytosol)
   Genes: HLNFMLOO_02373

10. Phosphoribosylaminoimidazole synthase (PRAIS), EC 6.3.3.1
   ATP + 2-(Formamido)-N1-(5-phospho-D-ribosyl)acetamidine => ADP + 5-amino-1-(5-phospho-D-ribosyl)imidazole + H+ + Phosphate  (cytosol)
   Genes: HLNFMLOO_03762

11. Phosphoribosylaminoimidazolecarboxamide formyltransferase (AICART), EC 2.1.2.3
   10-Formyltetrahydrofolate + 5-Amino-1-(5-Phospho-D-ribosyl)imidazole-4-carboxamide <=> 5-Formamido-1-(5-phospho-D-ribosyl)imidazole-4-carboxamide + 5,6,7,8-Tetrahydrofolate  (cytosol)
   Genes: HLNFMLOO_03759

12. IMP cyclohydrolase (IMPC), EC 2.1.2.3, 3.5.4.10
   H2O + IMP <=> 5-Formamido-1-(5-phospho-D-ribosyl)imidazole-4-carboxamide  (cytosol)
   Genes: HLNFMLOO_03759

13. GAR transformylase-T (GART), EC 2.1.2.-
   ATP + Formate + N1-(5-Phospho-D-ribosyl)glycinamide => ADP + N2-Formyl-N1-(5-phospho-D-ribosyl)glycinamide + H+ + Phosphate  (cytosol)
   Genes: HLNFMLOO_03760

14. Dihydroorotic acid (menaquinone-8) (DHORD5)
   (S)-Dihydroorotate + Menaquinone 8 => Menaquinol 8 + Orotate  (cytosol)
   Genes: HLNFMLOO_05069

15. Dihydoorotic acid dehydrogenase  irreversible (DHORDi), EC 1.3.99.11
   (S)-Dihydroorotate + O2 => Hydrogen peroxide + Orotate  (cytosol)
   Genes: HLNFMLOO_05069

16. Orotidine-5'-phosphate decarboxylase (OMPDC), EC 4.1.1.23
   H+ + Orotidine 5'-phosphate => CO2 + UMP  (cytosol)
   Genes: HLNFMLOO_00501

17. Phosphoribosylaminoimidazolesuccinocarboxamide synthase (PRASCSi), EC 6.3.2.6
   5-amino-1-(5-phospho-D-ribosyl)imidazole-4-carboxylate + L-Aspartate + ATP => (S)-2-[5-Amino-1-(5-phospho-D-ribosyl)imidazole-4-carboxamido]succinate + ADP + H+ + Phosphate  (cytosol)
   Genes: HLNFMLOO_03650

18. Adenylosuccinate lyase (ADSL2r), EC 4.3.2.2
   (S)-2-[5-Amino-1-(5-phospho-D-ribosyl)imidazole-4-carboxamido]succinate <=> 5-Amino-1-(5-Phospho-D-ribosyl)imidazole-4-carboxamide + Fumarate  (cytosol)
   Genes: HLNFMLOO_02370

19. Adenylsuccinate lyase (ADSL1r), EC 4.3.2.2
   N6-(1,2-Dicarboxyethyl)-AMP <=> AMP + Fumarate  (cytosol)
   Genes: HLNFMLOO_02370

20. Fumarate dependent DHORD (DHORDfum), EC 1.3.98.1
   (S)-Dihydroorotate + Fumarate => Orotate + Succinate  (cytosol)
   Genes: HLNFMLOO_05069

21. Pseudouridine kinase (PSURIK)
   ATP + Pseudouridine => ADP + H+ + Pseudouridine 5 phosphate  (cytosol)

22. YUMP synthetase (YUMPS)
   Alpha-D-Ribose 5-phosphate + Uracil <=> H2O + Pseudouridine 5 phosphate  (cytosol)
   Genes: HLNFMLOO_00308 or HLNFMLOO_03338 or (HLNFMLOO_00759 and HLNFMLOO_03640)

23. Adenylosuccinate synthase (ADSS), EC 6.3.4.4
   L-Aspartate + GTP + IMP => N6-(1,2-Dicarboxyethyl)-AMP + GDP + 2 H+ + Phosphate  (cytosol)
   Genes: HLNFMLOO_01518 or HLNFMLOO_04387 or HLNFMLOO_04762

24. Guanylate kinase  GMPdATP (GK2), EC 2.7.4.8
   DATP + GMP <=> DADP + GDP  (cytosol)
   Genes: HLNFMLOO_00526

25. GMP reductase (GMPR), EC 1.7.1.7
   GMP + 2 H+ + NADPH => IMP + NADP+ + Ammonium  (cytosol)
   Genes: HLNFMLOO_01553

26. IMP dehydrogenase (IMPD), EC 1.1.1.205
   H2O + IMP + NAD+ => H+ + NADH + Xanthosine 5'-phosphate  (cytosol)
   Genes: HLNFMLOO_03379

27. GMP synthase (GMPS), EC 6.3.5.2
   ATP + Ammonium + Xanthosine 5'-phosphate => AMP + GMP + 2 H+ + Diphosphate  (cytosol)
   Genes: HLNFMLOO_01287 or HLNFMLOO_03757 or HLNFMLOO_04846

28. GMP synthase (GMPS2), EC 6.3.5.2
   ATP + L-Glutamine + H2O + Xanthosine 5'-phosphate => AMP + L-Glutamate + GMP + 2 H+ + Diphosphate  (cytosol)
   Genes: HLNFMLOO_01287 or HLNFMLOO_03757 or HLNFMLOO_04846

Genes: HLNFMLOO_02370, HLNFMLOO_01518, HLNFMLOO_04387, HLNFMLOO_04762, HLNFMLOO_03759, HLNFMLOO_04270, HLNFMLOO_00422, HLNFMLOO_05069, HLNFMLOO_02339, HLNFMLOO_03760, HLNFMLOO_00526, HLNFMLOO_03649, HLNFMLOO_01553, HLNFMLOO_01287, HLNFMLOO_03757, HLNFMLOO_04846, HLNFMLOO_03379, HLNFMLOO_00501, HLNFMLOO_03758, HLNFMLOO_03762, HLNFMLOO_03650, HLNFMLOO_02373, HLNFMLOO_00308, HLNFMLOO_03338, HLNFMLOO_00759, HLNFMLOO_03640